AGORA2 Aeromonas dhakensis 173: Exchange/demand reaction
Organism: Aeromonas dhakensis 173
182 reactions and 111 genes.

1. Demand for ATP, Cytosolic
   ATP + H2O -> ADP + H+ + phosphate  (cytosol)

2. DNA replication
   -> DNA replication  (cytosol)
   Genes: F879_RS0112480 and F879_RS0109405 and F879_RS0112490 and (WP_005300642.1 or F879_RS0114685) and F879_RS0120655 and unknown gene and F879_RS0112310 and (F879_RS0121125 or WP_017764736.1) and F879_RS0105755 and (F879_RS0100960 or WP_010633259.1) and unknown gene and F879_RS0105540 and F879_RS0116190 and unknown gene and (WP_017766631.1 or WP_017781053.1 or F879_RS0116200) and F879_RS0102765 and F879_RS0119830 and (F879_RS0116185 or WP_005307141.1) and F879_RS0118950 and F879_RS0119825 and F879_RS0100335 and F879_RS0100340 and unknown gene

3. Protein biosynthesis
   -> Protein biosynthesis  (cytosol)
   Genes: F879_RS0114655 and F879_RS0102240 and F879_RS0100110 and F879_RS0102160 and F879_RS0120755 and unknown gene and F879_RS0113915 and unknown gene and F879_RS0113290 and F879_RS0115745 and F879_RS0115495 and F879_RS0102275 and unknown gene and F879_RS0114640 and F879_RS0102270 and F879_RS0120760 and F879_RS0102165 and F879_RS0102235 and F879_RS0102280 and unknown gene and F879_RS0109905 and F879_RS0102245 and (F879_RS0102555 or WP_010635450.1) and F879_RS0102195 and F879_RS0120045 and F879_RS0102230 and unknown gene and F879_RS0102200 and F879_RS0102255 and (F879_RS22470 or WP_043147325.1 or F879_RS0108900) and F879_RS0113060 and F879_RS0112385 and F879_RS0105650 and F879_RS0102250 and F879_RS0114665 and F879_RS0102870 and unknown gene and F879_RS0113465 and F879_RS0102215 and (F879_RS0113285 or F879_RS0109410) and unknown gene and F879_RS0115690 and F879_RS0102150 and F879_RS0114650 and unknown gene and F879_RS0112235 and unknown gene and F879_RS0111430 and F879_RS0115500 and F879_RS0109780 and (F879_RS0116830 or F879_RS0101025) and F879_RS0118380 and F879_RS0120810 and F879_RS0102170 and F879_RS0102180 and F879_RS0100055 and F879_RS0115970 and unknown gene and F879_RS0115675 and F879_RS0102225 and F879_RS0110095 and F879_RS0102265 and F879_RS0118385 and F879_RS0115490 and F879_RS0111435 and F879_RS0102220 and F879_RS0102205 and F879_RS0102210 and F879_RS0118115 and unknown gene and F879_RS0102190 and F879_RS0102260 and F879_RS0120765 and F879_RS0106570 and (F879_RS0116420 or F879_RS0105225) and F879_RS0114645 and F879_RS0115760

4. RNA transcription
   -> RNA transcription  (cytosol)
   Genes: F879_RS0113245 and (F879_RS0121130 or F879_RS22855 or WP_017780948.1) and unknown gene and (WP_005309383.1 or F879_RS0108170) and F879_RS0115750 and (F879_RS0116160 or WP_005307159.1) and F879_RS0120775 and F879_RS0102155 and unknown gene and F879_RS0113040 and unknown gene and F879_RS0100480 and F879_RS0120770

Boundary reactions, cytosol, leaves the system: 2-(Hydroxymethyl)phenol; 4-Hydroxy-benzyl alcohol; 5-deoxyribose; 5-Methylthio-D-ribose; S-Adenosyl-4-methylthio-2-oxobutanoate; Hydroquinone; Sodium; Biotin; 5-Deoxyadenosine; KDO(2)-lipid IV(A) with laurate; [ThiS protein].

Boundary reactions, cytosol, both ways: 4,5-dihydroxy-2,3-pentanedione; Produced biomass; Sulfur; Thiocarboxy-[ThiS protein].

Boundary reactions, extracellular space, both ways: 1,5-Diaminopentane; 2-Demethylmenaquinone 8; 2-Hydroxyphenylacetate; L-dopa; 5-Fluorouracil; chenodeoxycholate; Tyr-194 of apo-glycogenin protein (primer for glycogen synthesis); Acetate; Acetaldehyde; N-acetyl-D-glucosamine; (R)-Acetoin; Adenine; Adenosylcobalamin; L-alanine; L-alanyl-L-aspartate; L-alanyl-L-glutamine; L-alanyl-L-glutamate; L-alanylglycine; L-alanyl-L-histidine; L-alanyl-L-leucine; L-alanyl-L-threonine; Arbutin; L-arginine; Arsenobetaine; L-aspartate; Biotin; Butyrate; calcium(2+); Cob(I)alamin; Cob(II)alamin; Cadmium; L-cysteinylglycine; Cholate; Citrate; Chloride; Carbon dioxide; Co2+; Cu2+; deoxycholic acid; Gemcitabine; 2,2-Difluorodeoxyuridine; glycochenodeoxycholate; Dopamine; 2-deoxy-D-ribose; Ethanol; 5-Fluorocytosine; Fe2+; Fe3+; Ferrichrome; Formate; D-Fructose; L-Fucose 1-phosphate; Fumarate; D-Glucose 6-phosphate; D-Galactose; galactitol; D-Glucosamine; glycolaldehyde; glycocholate; D-glucose; D-gluconate; L-glutamine; L-glutamate; Glycine; Glycyl-L-asparagine; Glycyl-L-aspartate; glycine betaine; Glycerol; Glycerol 3-phosphate; Gly-Cys; Glycyl-L-glutamine; Glycyl-L-glutamate; glycogen, structure 2 (glycogenin-1,6-{7[1,4-Glc], 4[1,4-Glc]}); glycogen, structure 4 (glycogenin-1,6-{2[1,4-Glc], [1,4-Glc]}); glycogen, structure 5 (glycogenin-2[1,4-Glc]); Glycylleucine; Glycyl-L-methionine; Glycylphenylalanine; Glycylproline; Glycyl-L-tyrosine; proton; Water; Hydrogen sulfide; Hexadecanoate (n-C16:0); Hg2+; L-histidine; Hypoxanthine; L-isoleucine; Indole; potassium; D-lactate; L-lactate; Lactulose; Lactose; L-leucine; L-lysine; L-malate; Maltose; Maltohexaose; maltotriose; D-Mannose; D-Mannose 6-phosphate; mannotriose (beta-1,4); methanol; D-Methionine; L-methionine; L-methionyl-L-alanine; L-methionine-R-sulfoxide; L-Methionine Sulfoxide; magnesium; Mn2+; D-Mannitol; Menaquinone 8; Sodium; Ammonium; NMN; Nitrite; Nitrate; O2; octadecanoate (n-C18:0); Ornithine; Lead; p-Cresol; L-phenylalanine; Protoheme; hydrogenphosphate; Pimelate; (R)-Pantothenate; Diphosphate; Phenylpropanoate; L-proline; Putrescine; Pyruvate; R406; R788 (Fostamatinib); D-ribose; Riboflavin; Salicin; D-glucitol; L-serine; Siroheme; sulfate; Spermidine; starch, structure 1 (1,6-{7[1,4-Glc], 4[1,4-Glc]}); starch, structure 2 (1,6-{2[1,4-Glc], [1,4-Glc]}); Succinate; Sucrose; Taurine; taurocholate; taurochenodeoxycholate.

Boundary reactions, extracellular space, both ways: Taurodeoxycholic acid; Thiamin; trimethylamine; Trimethylamine N-oxide; Trehalose; L-tryptophan; thiosulfate(2-); tetradecanoate (n-C14:0); L-tyrosine; uracil; L-valine; Xanthine; Zinc.